Streptomycin biosynthesis in Staphylococcus aureus (strain ED98)
Subsystem of Path2Models BMID000000140730, a genome-scale metabolic model of Staphylococcus aureus (strain ED98). It holds 3 reactions and 3 genes.
The model assigns no subsystems; reactions are grouped by the KEGG pathway of their KEGG reaction, so a group may be only a fragment of its pathway. Arrows are two-way because the pipeline did not curate directions.

- H(+) + beta-D-glucose 6-phosphate(2-) + ADP <-> ATP + D-glucopyranose in the intracellular. ATP:D-glucose 6-phosphotransferase (EC 2.7.1.1, 2.7.1.2), encoded by SAAV_1539.
- H2O + 1D-myo-inositol 3-phosphate(2-) <-> myo-inositol + phosphate in the intracellular. 1D-myo-Inositol 3-phosphate phosphohydrolase (EC 3.1.3.25), encoded by SAAV_1073.
- beta-D-glucose 6-phosphate(2-) <-> alpha-D-glucose 1-phosphate(2-) in the intracellular. alpha-D-Glucose 1-phosphate 1,6-phosphomutase (EC 5.4.2.2, 5.4.2.5), encoded by SAAV_2558.